One subsystem of Faecalibacterium_SEED_model (itsamit/Type-2-diabetes), a genome-scale metabolic model of an organism or community that the file does not name: 3 reactions and 2 genes.
The model file names no subsystems; reactions are grouped by the subsystem or pathway that their identifiers have in BiGG, VMH, KEGG or MetaCyc, so a group may be only a fragment of its pathway.

1. (S)-3-Hydroxybutanoyl-CoA:NADP+ oxidoreductase, EC 1.1.1.157
   NADP + (S)-3-Hydroxybutyryl-CoA <-> NADPH + H+ + Acetoacetyl-CoA  (cytosol_0)
   Genes: fig|6666666.1102738.peg.317 or fig|6666666.1102738.peg.317

2. rxn11610, EC 3.7.1.-
   H2O + 4-Carboxy-2-hydroxymuconate semialdehyde <-> Formate + H+ + 4-Methylene-2-oxoglutarate  (cytosol_0)
   Genes: fig|6666666.1102738.peg.362

3. rxn03873, EC 3.7.1.-, 3.7.1.21
   2 H2O + 6-Ketoxycyclohex-1-ene-1-carboxyl-CoA <-> H+ + 3-Hydroxypimelyl-CoA  (cytosol_0)
   Genes: fig|6666666.1102738.peg.362

Genes: fig|6666666.1102738.peg.317, fig|6666666.1102738.peg.362

Subsystem: Benzoate degradation